One subsystem of output_orthofinder_from_HS (PaulineGHG/aucomana), a genome-scale metabolic model of an organism or community that the file does not name: 13 reactions and 22 genes.

1. propionate kinase
   ATP + acetate <=> ADP + acetyl phosphate  (cytosol)
   Genes: (EC042_2537) or (EC042_3407)

2. phosphate acetyltransferase
   phosphate + acetyl-CoA <=> acetyl phosphate + CoA  (cytosol)
   Genes: (EC042_2743) or (EC042_2538) or (EC042_2657)

3. guanine deaminase
   H+ + H2O + guanine => ammonium + xanthine  (cytosol)
   Genes: EC042_3095

4. xanthine dehydrogenase, iron-sulfur binding subunit
   xanthine + H2O + NAD+ <=> urate + NADH + H+  (cytosol)
   Genes: (EC042_3077) or (EC042_3078) or (EC042_3079)

5. L-serine ammonia-lyase
   L-serine => H2O + 2-aminoprop-2-enoate  (cytosol)
   Genes: (EC042_3404) or (EC042_1979) or (EC042_2995)

6. xanthine dehydrogenase, iron-sulfur binding subunit
   hypoxanthine + H2O + NAD+ <=> 6,8-dihydroxypurine + NADH + H+  (cytosol)
   Genes: (EC042_3079) or (EC042_3078) or (EC042_3077)

7. xanthine dehydrogenase, iron-sulfur binding subunit
   6,8-dihydroxypurine + H2O + NAD+ => urate + NADH + H+  (cytosol)
   Genes: (EC042_3079) or (EC042_3078) or (EC042_3077)

8. xanthine dehydrogenase, iron-sulfur binding subunit
   purine + H2O + NAD+ => 8-hydroxypurine + NADH + H+  (cytosol)
   Genes: (EC042_3079) or (EC042_3078) or (EC042_3077)

9. formate dehydrogenase-O
   formate + NAD+ <=> CO2 + NADH  (cytosol)
   Genes: (EC042_4450) or (EC042_1607) or (EC042_4266) or (EC042_4268) or (EC042_1608) or (EC042_4267) or (EC042_1604)

10. formyltetrahydrofolate deformylase
   an N10-formyltetrahydrofolate + H2O => a tetrahydrofolate + formate + H+  (cytosol)
   Genes: EC042_1288

11. serine hydroxymethyltransferase
   L-serine + a tetrahydrofolate <=> a 5,10-methylenetetrahydrofolate + glycine + H2O  (cytosol)
   Genes: EC042_2755

12. methylenetetrahydrofolate dehydrogenase/methenyltetrahydrofolate cyclohydrolase
   a 5,10-methylenetetrahydrofolate + NADP+ <=> a 5,10-methenyltetrahydrofolate + NADPH  (cytosol)
   Genes: EC042_0572

13. methylenetetrahydrofolate dehydrogenase/methenyltetrahydrofolate cyclohydrolase
   a 5,10-methenyltetrahydrofolate + H2O <=> an N10-formyltetrahydrofolate + H+  (cytosol)
   Genes: EC042_0572

Subsystem: purine nucleobases degradation II (anaerobic)